Galactose metabolism in Bacillus megaterium (strain ATCC 12872 / QMB1551)
Subsystem of Path2Models BMID000000140553, a genome-scale metabolic model of Bacillus megaterium (strain ATCC 12872 / QMB1551). It holds 31 reactions and 37 genes.
The model assigns no subsystems; reactions are grouped by the KEGG pathway of their KEGG reaction, so a group may be only a fragment of its pathway. Arrows are two-way because the pipeline did not curate directions.

reaction | equation | compartment | EC | gene rule | PMID
MNXR34277_i: alpha-D-Glucose 1-phosphate 1,6-phosphomutase | alpha-D-glucose 6-phosphate(2-) ⇌ alpha-D-glucose 1-phosphate(2-) | intracellular | 5.4.2.10, 5.4.2.2, 5.4.2.5, 5.4.2.6, 5.4.2.8 | BMQ_0533 or MetaCyc_GHSY_533_MONOMER | -
MNXR37123_i: UTP:alpha-D-glucose-1-phosphate uridylyltransferase | H(+) + diphosphate(3-) + UDP-D-glucose(2-) ⇌ H(+) + UTP (3-) + alpha-D-glucose 1-phosphate(2-) | intracellular | 2.7.7.9 | BMQ_1131 or BMQ_2117 or BMQ_5130 or MetaCyc_GHSY_1116_MONOMER or MetaCyc_GHSY_1131_MONOMER or MetaCyc_GHSY_1500_MONOMER or MetaCyc_GHSY_2117_MONOMER or MetaCyc_GHSY_5130_MONOMER | -
MNXR56013_i: UDP-glucose:alpha-D-galactose-1-phosphate uridylyltransferase | alpha-D-galactose 1-phosphate(2-) + UDP-D-glucose(2-) ⇌ alpha-D-glucose 1-phosphate(2-) + UDP-alpha-D-galactose | intracellular | 2.7.7.12 | BMQ_0689 or MetaCyc_GHSY_689_MONOMER | -
MNXR55998_i: UDP-glucose 4-epimerase | UDP-D-glucose(2-) ⇌ UDP-alpha-D-galactose | intracellular | 5.1.3.2 | BMQ_1038 or BMQ_1107 or BMQ_pBM60014 or MetaCyc_GHSY_1038_MONOMER | -
MNXR55540_i: UTP:alpha-D-galactose-1-phosphate uridylyltransferase | H(+) + diphosphate(3-) + UDP-alpha-D-galactose ⇌ H(+) + UTP (3-) + alpha-D-galactose 1-phosphate(2-) | intracellular | 2.7.7.10 | BMQ_0689 or MetaCyc_GHSY_689_MONOMER | -
MNXR32659_i: ATP:D-galactose 1-phosphotransferase | H(+) + alpha-D-galactose 1-phosphate(2-) + ADP ⇌ ATP + D-galactopyranose | intracellular | 2.7.1.6 | BMQ_0688 | -
MNXR35877_i: R03634 | raffinose + D-galactopyranose ⇌ stachyose + H2O | intracellular | 3.2.1.22 | BMQ_0457 or BMQ_2753 | -
MNXR59507_i: Stachyose fructohydrolase | stachyose + H2O ⇌ beta-D-fructofuranose + manninotriose | intracellular | 3.2.1.26 | BMQ_1584 or BMQ_3860 | -
MNXR59878_i: R05549 | melibiose + D-galactopyranose ⇌ manninotriose + H2O | intracellular | 3.2.1.22 | BMQ_0457 or BMQ_2753 | -
MNXR55928_i: sucrose glucohydrolase | sucrose + H2O ⇌ beta-D-fructofuranose + D-glucopyranose | intracellular | 3.2.1.10, 3.2.1.20, 3.2.1.26, 3.2.1.48 | BMQ_3426 or BMQ_3646 or BMQ_1439 | -
MNXR55876_i: Raffinose fructohydrolase | H2O + raffinose ⇌ melibiose + beta-D-fructofuranose | intracellular | 3.2.1.26 | BMQ_1584 or BMQ_3860 | -
MNXR31035_i: melibiose galactohydrolase | melibiose + H2O ⇌ D-glucopyranose + D-galactopyranose | intracellular | 3.2.1.20, 3.2.1.22 | BMQ_0457 or BMQ_2753 | -
MNXR32322_i: Raffinose galactohydrolase | H2O + raffinose ⇌ sucrose + D-galactopyranose | intracellular | 3.2.1.22 | BMQ_0457 or BMQ_2753 | -
MNXR31560_i: Galactosylglycerol galactohydrolase | H2O + 3-beta-D-galactosyl-sn-glycerol ⇌ alditol + D-galactopyranose | intracellular | 3.2.1.22 | BMQ_0457 or BMQ_2753 | -
MNXR31168_i: Epimelibiose galactohydrolase | H2O + Epimelibiose ⇌ D-mannopyranose + D-galactopyranose | intracellular | 3.2.1.22 | BMQ_0457 or BMQ_2753 | -
MNXR55703_i: Melibiitol galactohydrolase | H2O + 1-O-β-D-glucopyranosyl-D-mannitol ⇌ D-glucitol + D-galactopyranose | intracellular | 3.2.1.22 | BMQ_0457 or BMQ_2753 | -
MNXR31508_i: 3-O-alpha-D-Galactosyl-1D-myo-inositol galactohydrolase | H2O + alpha-D-galactosyl-(1->3)-1D-myo-inositol ⇌ myo-inositol + D-galactopyranose | intracellular | 3.2.1.22 | BMQ_0457 or BMQ_2753 | -
MNXR35625_i: Lactose galactohydrolase | H2O + lactose ⇌ D-galactopyranose + alpha-D-glucose | intracellular | 3.2.1.108, 3.2.1.23 | BMQ_2169 | -
MNXR14890_i: ATP:alpha-D-glucose 6-phosphotransferase | H(+) + alpha-D-glucose 6-phosphate(2-) + ADP ⇌ ATP + alpha-D-glucose | intracellular | 2.7.1.1, 2.7.1.2 | BMQ_4501 | -
MNXR14892_i: alpha-D-Glucose 6-phosphate phosphohydrolase | H2O + alpha-D-glucose 6-phosphate(2-) ⇌ phosphate + alpha-D-glucose | intracellular | 3.1.3.9 | BMQ_4501 | -
MNXR59222_i: Galactan galactohydrolase | H2O + galactan ⇌ galactan + D-galactopyranose | intracellular | 3.2.1.23 | BMQ_1900 or BMQ_2169 | -
MNXR59464_i: UTP:D-Tagatose 6-phosphate 1-phosphotransferase | 2 H(+) + D-tagatose 1,6-bisphosphate + UDP ⇌ UTP (3-) + D-tagatofuranose 6-phosphate(2-) | intracellular | 2.7.1.11 | BMQ_1648 or BMQ_3992 | -
MNXR4173_i: ATP:D-tagatose-6-phosphate 1-phosphotransferase | H(+) + D-tagatose 1,6-bisphosphate + ADP ⇌ ATP + D-tagatofuranose 6-phosphate(2-) | intracellular | 2.7.1.11, 2.7.1.144, 2.7.1.145, 2.7.1.56 | BMQ_1648 or BMQ_3992 | -
MNXR59463_i: CTP:D-Tagatose 6-phosphate 1-phosphotransferase | 2 H(+) + D-tagatose 1,6-bisphosphate + CDP ⇌ CTP(3-) + D-tagatofuranose 6-phosphate(2-) | intracellular | 2.7.1.11 | BMQ_1648 or BMQ_3992 | -
MNXR59465_i: ITP:D-Tagatose 6-phosphate 1-phosphotransferase | 2 H(+) + D-tagatose 1,6-bisphosphate + IDP ⇌ ITP(3-) + D-tagatofuranose 6-phosphate(2-) | intracellular | 2.7.1.11 | BMQ_1648 or BMQ_3992 | -
MNXR55999_i: UDP-D-galactopyranose furanomutase | UDP-alpha-D-galactose ⇌ UDP-alpha-D-galactofuranose | intracellular | 5.4.99.9 | - | -
MNXR16200_i: Protein-N(pai)-phosphohistidine:sugar N(pai)-phosphotransferase | 2 H(+) + galactitol 1-phosphate + Protein histidine ⇌ galactitol + Protein N(pi)-phospho-L-histidine | intracellular | 2.7.1.69 | BMQ_3201 or BMQ_3202 or BMQ_3203 or BMQ_3204 | -
MNXR2500_i: D-Galactonate hydro-lyase | D-galactonate ⇌ 2-dehydro-3-deoxy-D-galactonate + H2O | intracellular | 4.2.1.6 | BMQ_3632 or MetaCyc_GHSY_3632_MONOMER | -
MNXR33792_i: ATP:2-dehydro-3-deoxy-galactonokinase | H(+) + ADP + 6-phosphonato-2-dehydro-3-deoxy-D-galactate(3-) ⇌ 2-dehydro-3-deoxy-D-galactonate + ATP | intracellular | 2.7.1.58 | - | -
MNXR33277_i: 2-dehydro-3-deoxy-D-galactonate-6-phosphate D-glyceraldehyde-3-phosphate-lyase (pyruvate-forming) | pyruvate + D-glyceraldehyde 3-phosphate ⇌ 6-phosphonato-2-dehydro-3-deoxy-D-galactate(3-) | intracellular | 4.1.2.21 | MetaCyc_GHSY_3633_MONOMER | -
MNXR59797_i: N-acetyl-D-galactosamine 6-phosphate amidohydrolase | H2O + N-acetyl-D-galactosamine 6-phosphate ⇌ acetate + D-galactosamine 6-phosphate | intracellular | 3.5.1.25 | MetaCyc_GHSY_1174_MONOMER | -

Genes: BMQ_0533, MetaCyc_GHSY_533_MONOMER, BMQ_4501, BMQ_1131, BMQ_2117, BMQ_5130, MetaCyc_GHSY_1116_MONOMER, MetaCyc_GHSY_1131_MONOMER, MetaCyc_GHSY_1500_MONOMER, MetaCyc_GHSY_2117_MONOMER, MetaCyc_GHSY_5130_MONOMER, BMQ_3201, BMQ_3202, BMQ_3203, BMQ_3204, BMQ_0457, BMQ_2753, BMQ_1648, BMQ_3992, BMQ_1584, BMQ_3860, BMQ_3426, BMQ_3646, BMQ_1439, BMQ_2169, BMQ_1038, BMQ_1107, BMQ_pBM60014, MetaCyc_GHSY_1038_MONOMER, BMQ_0689, MetaCyc_GHSY_689_MONOMER, BMQ_0688, BMQ_3632, MetaCyc_GHSY_3632_MONOMER, BMQ_1900, MetaCyc_GHSY_3633_MONOMER, MetaCyc_GHSY_1174_MONOMER